One subsystem of LPL_AU2 (Devlin-Moyer/macaw), a genome-scale metabolic model of Lactiplantibacillus plantarum WCFS1: 17 reactions and 13 genes.

- H+ + 1-hydroxy-2-methyl-2-(E)-butenyl 4-diphosphate + Nicotinamide adenine dinucleotide - reduced => Dimethylallyl diphosphate + H2O + Nicotinamide adenine dinucleotide in the cytosol. 1-hydroxy-2-methyl-2-(E)-butenyl 4-diphosphate reductase (dmpp) (EC 1.17.1.2), encoded by lp_1882.
- Isopentenyl diphosphate + Dimethylallyl diphosphate => Geranyl diphosphate + Diphosphate in the cytosol. Dimethylallyltranstransferase (EC 2.5.1.1), encoded by lp_1602.
- Isopentenyl diphosphate + Geranyl diphosphate => Farnesyl diphosphate + Diphosphate in the cytosol. Geranyltranstransferase (EC 2.5.1.10), encoded by lp_1602.
- Farnesyl diphosphate + Isopentenyl diphosphate => Diphosphate + Geranylgeranyl diphosphate C20H33O7P2 in the cytosol. Farnesyltranstransferase (EC 2.5.1.29), encoded by lp_1602.
- Farnesyl diphosphate + 5 Isopentenyl diphosphate => 5 Diphosphate + All-trans-Octaprenyl diphosphate in the cytosol. Octaprenyl pyrophosphate synthase (EC 2.5.1.90), encoded by (lp_1066) or (lp_1134).
- Isopentenyl diphosphate <=> Dimethylallyl diphosphate in the cytosol. Isopentenyl-diphosphate D-isomerase (EC 5.3.3.2), encoded by lp_1732.
- H+ + Pyruvate + Glyceraldehyde 3-phosphate => CO2 + 1-deoxy-D-xylulose 5-phosphate in the cytosol. 1-deoxy-D-xylulose 5-phosphate synthase (EC 2.2.1.7), encoded by lp_2610.
- UTP C9H11N2O15P3 + R Mevalonate C6H11O4 => H+ + UDP C9H11N2O12P2 + R 5 Phosphomevalonate C6H10O7P in the cytosol. Mevalonate kinase  utp (EC 2.7.1.36), encoded by lp_1735.
- R 5 Phosphomevalonate C6H10O7P + ATP C10H12N5O13P3 => ADP C10H12N5O10P2 + R 5 Diphosphomevalonate C6H10O10P2 in the cytosol. Phosphomevalonate kinase (EC 2.7.4.2), encoded by lp_1733.
- ATP C10H12N5O13P3 + R 5 Diphosphomevalonate C6H10O10P2 => Isopentenyl diphosphate + ADP C10H12N5O10P2 + CO2 + Phosphate in the cytosol. Diphosphomevalonate decarboxylase (EC 4.1.1.33), encoded by lp_1734.
- R Mevalonate C6H11O4 + ATP C10H12N5O13P3 => H+ + ADP C10H12N5O10P2 + R 5 Phosphomevalonate C6H10O7P in the cytosol. Mevalonate kinase  atp (EC 2.7.1.36), encoded by lp_1735.
- GTP C10H12N5O14P3 + R Mevalonate C6H11O4 => GDP C10H12N5O11P2 + R 5 Phosphomevalonate C6H10O7P + H+ in the cytosol. Mevalonate kinase  gtp (EC 2.7.1.36), encoded by lp_1735.
- CTP C9H12N3O14P3 + R Mevalonate C6H11O4 => CDP C9H12N3O11P2 + H+ + R 5 Phosphomevalonate C6H10O7P in the cytosol. Mevalonate kinase  ctp (EC 2.7.1.36), encoded by lp_1735.
- Coenzyme A + 2 Nicotinamide adenine dinucleotide phosphate + R Mevalonate C6H11O4 <=> 2 H+ + 2 Nicotinamide adenine dinucleotide phosphate - reduced + Hydroxymethylglutaryl CoA C27H39N7O20P3S in the cytosol. Hydroxymethylglutaryl CoA reductase (EC 1.1.1.34), encoded by lp_0447.
- Coenzyme A + H+ + Hydroxymethylglutaryl CoA C27H39N7O20P3S <=> Acetoacetyl-CoA + Acetyl-CoA + H2O in the cytosol. Hydroxymethylglutaryl CoA synthase (EC 2.3.3.10), encoded by lp_2067.
- 2-C-methyl-D-erythritol 4-phosphate + H+ + CTP C9H12N3O14P3 => Diphosphate + 4-(cytidine 5'-diphospho)-2-C-methyl-D-erythritol in the cytosol. 2-C-methyl-D-erythritol 4-phosphate cytidylyltransferase (EC 2.7.7.60), encoded by lp_1816.
- 4-(cytidine 5'-diphospho)-2-C-methyl-D-erythritol + ATP C10H12N5O13P3 => 2-phospho-4-(cytidine 5'-diphospho)-2-C-methyl-D-erythritol + ADP C10H12N5O10P2 + H+ in the cytosol. 4-(cytidine 5'-diphospho)-2-C-methyl-D-erythritol kinase (EC 2.7.1.148), encoded by lp_0460.

Subsystem: map00900